Nucleotide metabolism - Yersinia pestis Z176003
KEGG pathway ypz01232
Organism: Yersinia pestis Z176003 (Prokaryotes > Bacteria > Enterobacteria > Yersinia)
Genes are placed on KEGG's reference pathway by orthology. The organism may not use every step.
Class: Pathway map

Deoxyribonucleotide biosynthesis, ADP/GDP/CDP/UDP => dATP/dGTP/dCTP/dUTP (module M00053, complete in this genome):
1. ADP => dADP. dADP + Thioredoxin disulfide + H2O <=> Thioredoxin + ADP (R02017, EC 1.17.4.1). Catalysed by ribonucleoside-diphosphate reductase alpha chain: nrdA (YPZ3_1118), nrdE (YPZ3_2338); ribonucleoside-diphosphate reductase beta chain: nrdB (YPZ3_1117), nrdF (YPZ3_2337).
2. dADP <=> dATP. ATP + dADP <=> ADP + dATP (R01137, EC 2.7.4.6). Catalysed by nucleoside-diphosphate kinase: ndk (YPZ3_2445).
3. New starting compound: GDP => dGDP. dGDP + Thioredoxin disulfide + H2O <=> GDP + Thioredoxin (R02019, EC 1.17.4.1). Catalysed by ribonucleoside-diphosphate reductase alpha chain: nrdA, nrdE; ribonucleoside-diphosphate reductase beta chain: nrdB, nrdF.
4. dGDP <=> dGTP. ATP + dGDP <=> ADP + dGTP (R01857, EC 2.7.4.6). Catalysed by nucleoside-diphosphate kinase: ndk.
5. New starting compound: CDP => dCDP. dCDP + Thioredoxin disulfide + H2O <=> Thioredoxin + CDP (R02024, EC 1.17.4.1). Catalysed by ribonucleoside-diphosphate reductase alpha chain: nrdA, nrdE; ribonucleoside-diphosphate reductase beta chain: nrdB, nrdF.
6. dCDP <=> dCTP. ATP + dCDP <=> ADP + dCTP (R02326, EC 2.7.4.6). Catalysed by nucleoside-diphosphate kinase: ndk.
7. New starting compound: UDP <=> dUDP. dUDP + Thioredoxin disulfide + H2O <=> Thioredoxin + UDP (R02018, EC 1.17.4.1). Catalysed by ribonucleoside-diphosphate reductase alpha chain: nrdA, nrdE; ribonucleoside-diphosphate reductase beta chain: nrdB, nrdF.
8. dUDP <=> dUTP. ATP + dUDP <=> ADP + dUTP (R02331, EC 2.7.4.6). Catalysed by nucleoside-diphosphate kinase: ndk.

Pyrimidine deoxyribonucleotide biosynthesis, UDP => dTTP (module M00938, complete in this genome):
1. UDP <=> dUDP. Reaction R02018 (nrdA, nrdE, nrdB, nrdF), as in step 7 of module M00053.
2. dUDP <=> dUTP. Reaction R02331 (ndk), as in step 8 of module M00053.
3. dUTP => dUMP. dUTP + H2O <=> dUMP + Diphosphate (R02100, EC 3.6.1.23). Catalysed by dUTP diphosphatase: dut (YPZ3_0044).
4. dUMP => dTMP. dUMP + 5,10-Methylenetetrahydrofolate <=> Dihydrofolate + dTMP (R02101, EC 2.1.1.45). Catalysed by thymidylate synthase: thyA (YPZ3_0919).
5. dTMP => dTDP. ATP + dTMP <=> ADP + dTDP (R02094, EC 2.7.4.9). Catalysed by dTMP kinase: tmk (YPZ3_2084).
6. dTDP <=> dTTP. ATP + dTDP <=> ADP + dTTP (R02093, EC 2.7.4.6). Catalysed by nucleoside-diphosphate kinase: ndk.

Guanine ribonucleotide biosynthesis, IMP => GDP,GTP (module M00050, complete in this genome):
1. IMP => Xanthosine 5'-phosphate. IMP + NAD+ + H2O <=> Xanthosine 5'-phosphate + NADH + H+ (R01130, EC 1.1.1.205). Catalysed by IMP dehydrogenase: guaB (YPZ3_2456).
2. Xanthosine 5'-phosphate => GMP. ATP + Xanthosine 5'-phosphate + Ammonia <=> AMP + Diphosphate + GMP (R01230, EC 6.3.5.2). Catalysed by GMP synthase (glutamine-hydrolysing): guaA (YPZ3_2457). Alternatively: ATP + Xanthosine 5'-phosphate + L-Glutamine + H2O <=> AMP + Diphosphate + GMP + L-Glutamate (R01231, EC 6.3.5.2). Catalysed by GMP synthase (glutamine-hydrolysing): guaA.
3. GMP <=> GDP. ATP + GMP <=> ADP + GDP (R00332, EC 2.7.4.8). Catalysed by guanylate kinase: gmk (YPZ3_0037).
4. GDP <=> GTP. ATP + GDP <=> ADP + GTP (R00330, EC 2.7.4.6). Catalysed by nucleoside-diphosphate kinase: ndk.

Pyrimidine ribonucleotide biosynthesis, UMP => UDP/UTP,CDP/CTP (module M00052, complete in this genome):
1. UMP <=> UDP. ATP + UMP <=> ADP + UDP (R00158, EC 2.7.4.22). Catalysed by uridylate kinase: pyrH (YPZ3_0953).
2. UDP <=> UTP. ATP + UDP <=> ADP + UTP (R00156, EC 2.7.4.6). Catalysed by nucleoside-diphosphate kinase: ndk.
3. UTP => CTP. ATP + UTP + Ammonia <=> ADP + Orthophosphate + CTP (R00571, EC 6.3.4.2). Catalysed by CTP synthase: pyrG (YPZ3_2975). Alternatively: ATP + UTP + L-Glutamine + H2O <=> ADP + Orthophosphate + CTP + L-Glutamate (R00573, EC 6.3.4.2). Catalysed by CTP synthase: pyrG.
4. CTP <=> CDP. ATP + CDP <=> ADP + CTP (R00570, EC 2.7.4.6). Catalysed by nucleoside-diphosphate kinase: ndk.

Adenine ribonucleotide biosynthesis, IMP => ADP,ATP (module M00049, complete in this genome):
1. IMP => N6-(1,2-Dicarboxyethyl)-AMP. GTP + IMP + L-Aspartate <=> GDP + Orthophosphate + N6-(1,2-Dicarboxyethyl)-AMP (R01135, EC 6.3.4.4). Catalysed by adenylosuccinate synthase: purA (YPZ3_0376).
2. N6-(1,2-Dicarboxyethyl)-AMP => AMP. N6-(1,2-Dicarboxyethyl)-AMP <=> Fumarate + AMP (R01083, EC 4.3.2.2). Catalysed by adenylosuccinate lyase: purB (YPZ3_2056).
3. AMP <=> ADP. ATP + AMP <=> 2 ADP (R00127, EC 2.7.4.3). Catalysed by adenylate kinase: adk (YPZ3_2747).
4. ADP <=> ATP. ATP + NDP <=> ADP + Nucleoside triphosphate (R00331, EC 2.7.4.6). Catalysed by nucleoside-diphosphate kinase: ndk.

Adenine ribonucleotide degradation, AMP => Urate (module M00958, partly present):
1. AMP => IMP. Reaction R00181. No gene is listed for this step.
2. IMP => Inosine. IMP + H2O <=> Inosine + Orthophosphate (R01126, EC 3.1.3.5, 3.1.3.-). Catalysed by 5'-nucleotidase: nagD (YPZ3_2317); 5'/3'-nucleotidase: YPZ3_2957; 5'-nucleotidase / UDP-sugar diphosphatase: YPZ3_2724; GMP/IMP 5'-nucleotidase: YPZ3_0121.
3. From the substrate of step 1: AMP => Adenosine. AMP + H2O <=> Adenosine + Orthophosphate (R00183, EC 3.1.3.5). Catalysed by 5'-nucleotidase: nagD; 5'/3'-nucleotidase: YPZ3_2957; 5'-nucleotidase / UDP-sugar diphosphatase: YPZ3_2724.
4. Adenosine => Inosine. Adenosine + H2O <=> Inosine + Ammonia (R01560, EC 3.5.4.4). Catalysed by purine-nucleoside/S-methyl-5'-thioadenosine phosphorylase / adenosine deaminase: YPZ3_2881.
5. Inosine <=> Hypoxanthine. Inosine + Orthophosphate <=> Hypoxanthine + alpha-D-Ribose 1-phosphate (R01863, EC 2.4.2.1). Catalysed by purine-nucleoside phosphorylase: xapA (YPZ3_1061); purine-nucleoside phosphorylase: deoD (YPZ3_0427); purine-nucleoside/S-methyl-5'-thioadenosine phosphorylase / adenosine deaminase: YPZ3_2881.
6. Hypoxanthine => Xanthine. Reaction R01768 or R01769. No gene is listed for this step.
7. Xanthine => Urate. Reaction R02103 or R02107. No gene is listed for this step.

Guanine ribonucleotide degradation, GMP => Urate (module M00959, partly present):
1. GMP => Guanosine. GMP + H2O <=> Guanosine + Orthophosphate (R01227, EC 3.1.3.5, 3.1.3.-). Catalysed by 5'-nucleotidase: nagD; 5'/3'-nucleotidase: YPZ3_2957; 5'-nucleotidase / UDP-sugar diphosphatase: YPZ3_2724; GMP/IMP 5'-nucleotidase: YPZ3_0121.
2. Guanosine <=> Guanine. Guanosine + Orthophosphate <=> Guanine + alpha-D-Ribose 1-phosphate (R02147, EC 2.4.2.1). Catalysed by purine-nucleoside phosphorylase: xapA; purine-nucleoside phosphorylase: deoD; purine-nucleoside/S-methyl-5'-thioadenosine phosphorylase / adenosine deaminase: YPZ3_2881.
3. Guanine => Xanthine. Reaction R01676. No gene is listed for this step.
4. Xanthine => Urate. Reaction R02103 or R02107. No gene is listed for this step.

Further reactions:
* AMP => Adenine. AMP + H2O <=> Adenine + D-Ribose 5-phosphate (R00182, EC 3.2.2.4). Catalysed by AMP nucleosidase: amn (YPZ3_1584); pyrimidine/purine-5'-nucleotide nucleosidase: YPZ3_0940.
* Adenine <=> AMP. AMP + Diphosphate <=> Adenine + 5-Phospho-alpha-D-ribose 1-diphosphate (R00190, EC 2.4.2.7). Catalysed by adenine phosphoribosyltransferase: apt (YPZ3_2752).
* Hypoxanthine => IMP. IMP + Diphosphate <=> Hypoxanthine + 5-Phospho-alpha-D-ribose 1-diphosphate (R01132, EC 2.4.2.8). Catalysed by hypoxanthine phosphoribosyltransferase: hpt (YPZ3_3005).
* GMP => IMP. IMP + Ammonia + NADP+ <=> GMP + NADPH + H+ (R01134, EC 1.7.1.7). Catalysed by GMP reductase: guaC (YPZ3_3025).
* dGTP => Deoxyguanosine. dGTP + H2O <=> Deoxyguanosine + Triphosphate (R01856, EC 3.1.5.1). Catalysed by dGTPase: dgt (YPZ3_2980).
* dGMP => Deoxyguanosine. dGMP + H2O <=> Deoxyguanosine + Orthophosphate (R01968, EC 3.1.3.5, 3.1.3.89). Catalysed by 5'-nucleotidase: nagD; 5'/3'-nucleotidase: YPZ3_2957; 5'-deoxynucleotidase: YPZ3_2262; 5'-nucleotidase / UDP-sugar diphosphatase: YPZ3_2724.
* Deoxyguanosine <=> Guanine. Deoxyguanosine + Orthophosphate <=> Guanine + 2-Deoxy-D-ribose 1-phosphate (R01969, EC 2.4.2.1). Catalysed by purine-nucleoside phosphorylase: xapA; purine-nucleoside phosphorylase: deoD.
* Guanine => GMP. GMP + Diphosphate <=> Guanine + 5-Phospho-alpha-D-ribose 1-diphosphate (R01229, EC 2.4.2.22, 2.4.2.8). Catalysed by hypoxanthine phosphoribosyltransferase: hpt; xanthine phosphoribosyltransferase: gpt (YPZ3_2834).
* dGMP <=> dGDP. ATP + dGMP <=> ADP + dGDP (R02090, EC 2.7.4.8). Catalysed by guanylate kinase: gmk.
* CMP => Cytosine. CMP + H2O <=> Cytosine + D-Ribose 5-phosphate (R00510, EC 3.2.2.10). Catalysed by pyrimidine/purine-5'-nucleotide nucleosidase: YPZ3_0940.
* Cytosine => Uracil. Cytosine + H2O <=> Uracil + Ammonia (R00974, EC 3.5.4.1). Catalysed by cytosine/creatinine deaminase: codA (YPZ3_0141).
* Uracil => UMP. UMP + Diphosphate <=> Uracil + 5-Phospho-alpha-D-ribose 1-diphosphate (R00966, EC 2.4.2.9). Catalysed by uracil phosphoribosyltransferase: upp (YPZ3_2495).
* UMP => Uridine. UMP + H2O <=> Uridine + Orthophosphate (R00963, EC 3.1.3.5, 3.1.3.-). Catalysed by 5'-nucleotidase: nagD; 5'/3'-nucleotidase: YPZ3_2957; pyrimidine 5'-nucleotidase: YPZ3_1576; 5'-nucleotidase / UDP-sugar diphosphatase: YPZ3_2724.
* Uridine => UMP. ATP + Uridine <=> ADP + UMP (R00964, EC 2.7.1.48). Catalysed by uridine kinase: udk (YPZ3_1389).
* UMP => Uracil. UMP + H2O <=> Uracil + D-Ribose 5-phosphate (R12955, EC 3.2.2.10). Catalysed by pyrimidine/purine-5'-nucleotide nucleosidase: YPZ3_0940.
* Uridine => UMP. GTP + Uridine <=> GDP + UMP (R00968, EC 2.7.1.48). Catalysed by uridine kinase: udk.
* Uridine <=> Uracil. Uridine + Orthophosphate <=> Uracil + alpha-D-Ribose 1-phosphate (R01876, EC 2.4.2.3). Catalysed by uridine phosphorylase: udp (YPZ3_3343).
* CMP => Cytidine. CMP + H2O <=> Cytidine + Orthophosphate (R00511, EC 3.1.3.5, 3.1.3.-). Catalysed by 5'-nucleotidase: nagD; 5'/3'-nucleotidase: YPZ3_2957; pyrimidine 5'-nucleotidase: YPZ3_1576; 5'-nucleotidase / UDP-sugar diphosphatase: YPZ3_2724.
* Cytidine => CMP. ATP + Cytidine <=> ADP + CMP (R00513, EC 2.7.1.48). Catalysed by uridine kinase: udk.
* CMP <=> CDP. ATP + CMP <=> ADP + CDP (R00512, EC 2.7.4.25). Catalysed by CMP/dCMP kinase: cmk (YPZ3_1271).
* Cytidine => CMP. GTP + Cytidine <=> GDP + CMP (R00517, EC 2.7.1.48). Catalysed by uridine kinase: udk.
* Cytidine => Uridine. Cytidine + H2O <=> Uridine + Ammonia (R01878, EC 3.5.4.5). Catalysed by cytidine deaminase: cdd (YPZ3_1379).
* dCTP => dCMP. dCTP + H2O <=> dCMP + Diphosphate (R01668, EC 3.6.1.65). Catalysed by (d)CTP diphosphatase: nudG (YPZ3_1678).
* dUMP => dUDP. ATP + dUMP <=> ADP + dUDP (R02098, EC 2.7.4.9). Catalysed by dTMP kinase: tmk.
* dUMP => Deoxyuridine. dUMP + H2O <=> Deoxyuridine + Orthophosphate (R02102, EC 3.1.3.5, 3.1.3.89, 3.1.3.-). Catalysed by 5'-nucleotidase: nagD; 5'/3'-nucleotidase: YPZ3_2957; 5'-deoxynucleotidase: YPZ3_2262; pyrimidine 5'-nucleotidase: YPZ3_1576; 5'-nucleotidase / UDP-sugar diphosphatase: YPZ3_2724.
* Deoxyuridine => dUMP. ATP + Deoxyuridine <=> ADP + dUMP (R02099, EC 2.7.1.21). Catalysed by thymidine kinase: YPZ3_1669.
* dCMP => Deoxycytidine. dCMP + H2O <=> Deoxycytidine + Orthophosphate (R01664, EC 3.1.3.5, 3.1.3.89, 3.1.3.-). Catalysed by 5'-nucleotidase: nagD; 5'/3'-nucleotidase: YPZ3_2957; 5'-deoxynucleotidase: YPZ3_2262; pyrimidine 5'-nucleotidase: YPZ3_1576; 5'-nucleotidase / UDP-sugar diphosphatase: YPZ3_2724.
* dCMP <=> dCDP. ATP + dCMP <=> ADP + dCDP (R01665, EC 2.7.4.25). Catalysed by CMP/dCMP kinase: cmk.
* Deoxycytidine => Deoxyuridine. Deoxycytidine + H2O <=> Deoxyuridine + Ammonia (R02485, EC 3.5.4.5). Catalysed by cytidine deaminase: cdd.
* dCTP => dUTP. dCTP + H2O <=> dUTP + Ammonia (R02325, EC 3.5.4.13). Catalysed by dCTP deaminase: dcd (YPZ3_1390).
* dTMP => Thymidine. dTMP + H2O <=> Thymidine + Orthophosphate (R01569, EC 3.1.3.5, 3.1.3.89, 3.1.3.-). Catalysed by 5'-nucleotidase: nagD; 5'/3'-nucleotidase: YPZ3_2957; 5'-deoxynucleotidase: YPZ3_2262; pyrimidine 5'-nucleotidase: YPZ3_1576; 5'-nucleotidase / UDP-sugar diphosphatase: YPZ3_2724.
* Thymidine => dTMP. ATP + Thymidine <=> ADP + dTMP (R01567, EC 2.7.1.21). Catalysed by thymidine kinase: YPZ3_1669.
* dTMP => Thymine. dTMP + H2O <=> Thymine + 2-Deoxy-D-ribose 1-phosphate (R12956, EC 3.2.2.10). Catalysed by pyrimidine/purine-5'-nucleotide nucleosidase: YPZ3_0940.
* Thymidine <=> Thymine. Thymidine + Orthophosphate <=> Thymine + 2-Deoxy-D-ribose 1-phosphate (R01570, EC 2.4.2.4). Catalysed by thymidine phosphorylase: YPZ3_0424, YPZ3_0425.
* dTTP => dTMP. dTTP + H2O <=> dTMP + Diphosphate (R11323, EC 3.6.1.9, 3.6.1.-). Catalysed by nucleoside triphosphate diphosphatase: YPZ3_2976; nucleoside triphosphate pyrophosphatase: maf (YPZ3_3152).
* Inosine <=> IMP. ATP + Inosine <=> ADP + IMP (R01131, EC 2.7.1.73). Catalysed by inosine kinase: YPZ3_2727.
* Adenosine <=> Adenine. Adenosine + Orthophosphate <=> Adenine + alpha-D-Ribose 1-phosphate (R01561, EC 2.4.2.1). Catalysed by purine-nucleoside phosphorylase: xapA; purine-nucleoside phosphorylase: deoD; purine-nucleoside/S-methyl-5'-thioadenosine phosphorylase / adenosine deaminase: YPZ3_2881.
* Xanthine => Xanthosine 5'-phosphate. Xanthosine 5'-phosphate + Diphosphate <=> Xanthine + 5-Phospho-alpha-D-ribose 1-diphosphate (R02142, EC 2.4.2.22, 2.4.2.8). Catalysed by hypoxanthine phosphoribosyltransferase: hpt; xanthine phosphoribosyltransferase: gpt.
* Xanthosine 5'-phosphate => Xanthosine. Xanthosine 5'-phosphate + H2O <=> Xanthosine + Orthophosphate (R02719, EC 3.1.3.5). Catalysed by 5'-nucleotidase: nagD; 5'/3'-nucleotidase: YPZ3_2957; 5'-nucleotidase / UDP-sugar diphosphatase: YPZ3_2724.
* Xanthosine <=> Xanthine. Xanthosine + Orthophosphate <=> Xanthine + alpha-D-Ribose 1-phosphate (R02297, EC 2.4.2.1). Catalysed by purine-nucleoside phosphorylase: xapA; purine-nucleoside phosphorylase: deoD.
* ATP => AMP. ATP + H2O <=> AMP + Diphosphate (R00087, EC 3.6.1.9). Catalysed by nucleoside triphosphate diphosphatase: YPZ3_2976.
* ATP => dATP. ATP + Formate <=> dATP + CO2 + H2O (R11634, EC 1.1.98.6). Catalysed by ribonucleoside-triphosphate reductase (formate): nrdD (YPZ3_3049).
* GTP => GMP. GTP + H2O <=> GMP + Diphosphate (R00426, EC 3.6.1.9). Catalysed by nucleoside triphosphate diphosphatase: YPZ3_2976.
* GTP => dGTP. GTP + Formate <=> dGTP + CO2 + H2O (R11633, EC 1.1.98.6). Catalysed by ribonucleoside-triphosphate reductase (formate): nrdD.
* UTP => UMP. UTP + H2O <=> UMP + Diphosphate (R00662, EC 3.6.1.9, 3.6.1.-). Catalysed by nucleoside triphosphate diphosphatase: YPZ3_2976; nucleoside triphosphate pyrophosphatase: maf; UTP pyrophosphatase: YPZ3_0562.
* UTP => dUTP. UTP + Formate <=> dUTP + CO2 + H2O (R11635, EC 1.1.98.6). Catalysed by ribonucleoside-triphosphate reductase (formate): nrdD.
* CTP => CMP. CTP + H2O <=> CMP + Diphosphate (R00515, EC 3.6.1.65, 3.6.1.9, 3.6.1.-). Catalysed by nucleoside triphosphate diphosphatase: YPZ3_2976; nucleoside triphosphate pyrophosphatase: maf; (d)CTP diphosphatase: nudG.
* CTP => dCTP. CTP + Formate <=> dCTP + CO2 + H2O (R11636, EC 1.1.98.6). Catalysed by ribonucleoside-triphosphate reductase (formate): nrdD.
* Guanosine <=> GMP. ATP + Guanosine <=> ADP + GMP (R01228, EC 2.7.1.73). Catalysed by inosine kinase: YPZ3_2727.
* XTP => Xanthosine 5'-phosphate. XTP + H2O <=> Xanthosine 5'-phosphate + Diphosphate (R02720, EC 3.6.1.66). Catalysed by XTP/dITP diphosphohydrolase: YPZ3_0782.
* dIDP <=> dITP. ATP + dIDP <=> ADP + dITP (R03530, EC 2.7.4.6). Catalysed by nucleoside-diphosphate kinase: ndk.
* dITP => 2'-Deoxyinosine 5'-phosphate. dITP + H2O <=> 2'-Deoxyinosine 5'-phosphate + Diphosphate (R03531, EC 3.6.1.66). Catalysed by XTP/dITP diphosphohydrolase: YPZ3_0782.
* 2'-Deoxyinosine 5'-phosphate => Deoxyinosine. 2'-Deoxyinosine 5'-phosphate + H2O <=> Deoxyinosine + Orthophosphate (R12958, EC 3.1.3.5, 3.1.3.89). Catalysed by 5'-nucleotidase: nagD; 5'/3'-nucleotidase: YPZ3_2957; 5'-deoxynucleotidase: YPZ3_2262; 5'-nucleotidase / UDP-sugar diphosphatase: YPZ3_2724.
* Deoxyinosine <=> Hypoxanthine. Deoxyinosine + Orthophosphate <=> Hypoxanthine + 2-Deoxy-D-ribose 1-phosphate (R02748, EC 2.4.2.1). Catalysed by purine-nucleoside phosphorylase: xapA; purine-nucleoside phosphorylase: deoD.
* XTP => XDP. XTP + H2O <=> XDP + Orthophosphate (R12589, EC 3.6.1.73). Catalysed by inosine/xanthosine triphosphatase: YPZ3_0441.
* ITP => IDP. ITP + H2O <=> IDP + Orthophosphate (R00719, EC 3.6.1.73). Catalysed by inosine/xanthosine triphosphatase: YPZ3_0441.
* IDP <=> ITP. ATP + IDP <=> ADP + ITP (R00722, EC 2.7.4.6). Catalysed by nucleoside-diphosphate kinase: ndk.
* dAMP <=> dADP. ATP + dAMP <=> ADP + dADP (R01547, EC 2.7.4.3). Catalysed by adenylate kinase: adk.
* dAMP => Deoxyadenosine. dAMP + H2O <=> Deoxyadenosine + Orthophosphate (R02088, EC 3.1.3.5, 3.1.3.89). Catalysed by 5'-nucleotidase: nagD; 5'/3'-nucleotidase: YPZ3_2957; 5'-deoxynucleotidase: YPZ3_2262; 5'-nucleotidase / UDP-sugar diphosphatase: YPZ3_2724.
* Deoxyadenosine <=> Adenine. Deoxyadenosine + Orthophosphate <=> Adenine + 2-Deoxy-D-ribose 1-phosphate (R02557, EC 2.4.2.1). Catalysed by purine-nucleoside phosphorylase: xapA; purine-nucleoside phosphorylase: deoD.

Modules complete in this genome:
* Adenine ribonucleotide biosynthesis, IMP => ADP,ATP (M00049)
* Guanine ribonucleotide biosynthesis, IMP => GDP,GTP (M00050)
* Pyrimidine ribonucleotide biosynthesis, UMP => UDP/UTP,CDP/CTP (M00052)
* Deoxyribonucleotide biosynthesis, ADP/GDP/CDP/UDP => dATP/dGTP/dCTP/dUTP (M00053)
* Pyrimidine deoxyribonucleotide biosynthesis, UDP => dTTP (M00938)
